# Cardiolipin Biosynthesis CL(i-13:0/a-25:0/i-12:0/i-21:0)[rac] (SMP0427532)

Organism: Mus musculus
Category: Metabolite Pathway / Metabolic

## Summary
Cardiolipin (CL) is an important component of the inner mitochondrial membrane where it constitutes about 20% of the total lipid composition. It is essential for the optimal function of numerous enzymes that are involved in mitochondrial energy metabolism (Wikipedia). Cardiolipin biosynthesis occurs mainly in the mitochondria, but there also exists an alternative synthesis route for CDP-diacylglycerol that takes place in the endoplasmic reticulum. This second route may supplement this pathway. All membrane-localized enzymes are coloured dark green in the image. First, dihydroxyacetone phosphate (or glycerone phosphate) from glycolysis is used by the cytosolic enzyme glycerol-3-phosphate dehydrogenase [NAD(+)] to synthesize sn-glycerol 3-phosphate. Second, the mitochondrial outer membrane enzyme glycerol-3-phosphate acyltransferase esterifies an acyl-group to the sn-1 position of sn-glycerol 3-phosphate to form 1-acyl-sn-glycerol 3-phosphate (lysophosphatidic acid or LPA). Third, the enzyme 1-acyl-sn-glycerol-3-phosphate acyltransferase converts LPA into phosphatidic acid (PA or 1,2-diacyl-sn-glycerol 3-phosphate) by esterifying an acyl-group to the sn-2 position of the glycerol backbone. PA is then transferred to the inner mitochondrial membrane to continue cardiolipin synthesis. Fourth, magnesium-dependent phosphatidate cytidylyltransferase catalyzes the conversion of PA into CDP-diacylglycerol. Fifth, CDP-diacylglycerol--glycerol-3-phosphate 3-phosphatidyltransferase synthesizes phosphatidylglycerophosphate (PGP). Sixth, phosphatidylglycerophosphatase and protein-tyrosine phosphatase dephosphorylates PGP to form phosphatidylglycerol (PG). Last, cardiolipin synthase catalyzes the synthesis of cardiolipin by transferring a phosphatidyl group from a second CDP-diacylglycerol to PG. It requires a divalent metal cation cofactor.

## References
PMID 3027100, PMID 3755721, PMID 3015943, PMID 1721057, PMID 16682971, PMID 16141072